# Metabolic pathways - Streptomyces sp. YIM 121038 (part 9 of 9)
KEGG pathway styi01100
Organism: Streptomyces sp. YIM 121038 (Prokaryotes > Bacteria > Actinomycetota > Streptomyces)
The steps and any description are KEGG's general ones. This genome's genes are matched to them by orthology.

Further reactions
  Nicotinamide D-ribonucleotide <=> NAD+. NAD+ + H2O <=> AMP + Nicotinamide D-ribonucleotide (R00103, EC 3.6.1.22). Catalysed by NAD+ diphosphatase: nudC.
  Nicotinamide D-ribonucleotide <=> NAD+. ATP + Nicotinamide D-ribonucleotide <=> Diphosphate + NAD+ (R00137, EC 2.7.7.18). Catalysed by nicotinate-nucleotide adenylyltransferase: nadD.
  Nicotinamide D-ribonucleotide <=> Nicotinate D-ribonucleotide. Nicotinamide D-ribonucleotide + H2O <=> Nicotinate D-ribonucleotide + Ammonia (R02322, EC 3.5.1.42). Catalysed by nicotinamide-nucleotide amidase: pncC (C9F11_29630).
  Deoxycytidine <=> Deoxyuridine. Deoxycytidine + H2O <=> Deoxyuridine + Ammonia (R02485, EC 3.5.4.5). Catalysed by cytidine deaminase: cdd.
  Deoxyuridine <=> dUMP. ATP + Deoxyuridine <=> ADP + dUMP (R02099, EC 2.7.1.21). Catalysed by thymidine kinase: tdk.
  Deoxyuridine <=> dUMP. dUMP + H2O <=> Deoxyuridine + Orthophosphate (R02102, EC 3.1.3.5). Catalysed by 5'-nucleotidase: yhcR; 5'-nucleotidase: nagD.
  Deoxyuridine <=> Uracil. Deoxyuridine + Orthophosphate <=> Uracil + 2-Deoxy-D-ribose 1-phosphate (R02484, EC 2.4.2.3, 2.4.2.4, 2.4.2.1). Catalysed by uridine phosphorylase: udp; thymidine phosphorylase: pdp; purine-nucleoside phosphorylase: punA.
  beta-D-Fructose 6-phosphate <=> alpha-D-Glucose 6-phosphate. alpha-D-Glucose 6-phosphate <=> beta-D-Fructose 6-phosphate (R02740, EC 5.3.1.9). Catalysed by glucose-6-phosphate isomerase: pgi1, pgi2.
  2-Deoxy-D-ribose 5-phosphate <=> D-Glyceraldehyde 3-phosphate. 2-Deoxy-D-ribose 5-phosphate <=> D-Glyceraldehyde 3-phosphate + Acetaldehyde (R01066, EC 4.1.2.4). Catalysed by deoxyribose-phosphate aldolase: deoC (C9F11_25730).
  2-Deoxy-D-ribose 5-phosphate <=> Deoxyribose. 2-Deoxy-D-ribose 5-phosphate + ADP <=> Deoxyribose + ATP (R02750, EC 2.7.1.15). Catalysed by ribokinase: rbsK1, rbsK2.
  3-Oxoacyl-[acyl-carrier protein] <=> (3R)-3-Hydroxyacyl-[acyl-carrier protein]. (3R)-3-Hydroxyacyl-[acyl-carrier protein] + NADP+ <=> 3-Oxoacyl-[acyl-carrier protein] + NADPH + H+ (R02767, EC 1.1.1.100). Catalysed by 3-oxoacyl-[acyl-carrier protein] reductase: fabG2, fabG4, fabG9, fabG10, ycdF1, fabG12, novJ, fabG14, fabG15, fabG16, C9F11_21900, bdcA1, fabG19, bdcA2, fabG21, fabG22, bdcA3, fabG26, fabG29, fabG31.
  (3R)-3-Hydroxyacyl-[acyl-carrier protein] <=> trans-2,3-Dehydroacyl-[acyl-carrier protein]. (3R)-3-Hydroxyacyl-[acyl-carrier protein] <=> trans-2,3-Dehydroacyl-[acyl-carrier protein] + H2O (R10208, EC 4.2.1.59). Catalysed by 3-hydroxyacyl-[acyl-carrier-protein] dehydratase: fabZ.
  UDP-N-acetylmuramoyl-L-alanine <=> UDP-N-acetylmuramoyl-L-alanyl-D-glutamate. ATP + UDP-N-acetylmuramoyl-L-alanine + D-Glutamate <=> ADP + Orthophosphate + UDP-N-acetylmuramoyl-L-alanyl-D-glutamate (R02783, EC 6.3.2.9). Catalysed by UDP-N-acetylmuramoylalanine--D-glutamate ligase: murD (C9F11_11715).
  UDP-N-acetylmuramoyl-L-alanyl-gamma-D-glutamyl-L-lysine <=> UDPMurNAc(oyl-L-Ala-D-gamma-Glu-L-Lys-D-Ala-D-Ala). ATP + UDP-N-acetylmuramoyl-L-alanyl-gamma-D-glutamyl-L-lysine + D-Alanyl-D-alanine <=> ADP + Orthophosphate + UDPMurNAc(oyl-L-Ala-D-gamma-Glu-L-Lys-D-Ala-D-Ala) (R04573, EC 6.3.2.10). Catalysed by UDP-N-acetylmuramoyl-tripeptide--D-alanyl-D-alanine ligase: murF1, murF2.
  UDPMurNAc(oyl-L-Ala-D-gamma-Glu-L-Lys-D-Ala-D-Ala) <=> MurAc(oyl-L-Ala-D-gamma-Glu-L-Lys-D-Ala-D-Ala)-diphospho-undecaprenol. UDPMurNAc(oyl-L-Ala-D-gamma-Glu-L-Lys-D-Ala-D-Ala) + di-trans,poly-cis-Undecaprenyl phosphate <=> UMP + MurAc(oyl-L-Ala-D-gamma-Glu-L-Lys-D-Ala-D-Ala)-diphospho-undecaprenol (R05629, EC 2.7.8.13). Catalysed by phospho-N-acetylmuramoyl-pentapeptide-transferase: mraY.
  MurAc(oyl-L-Ala-D-gamma-Glu-L-Lys-D-Ala-D-Ala)-diphospho-undecaprenol <=> Undecaprenyl-diphospho-N-acetylmuramoyl-(N-acetylglucosamine)-L-alanyl-gamma-D-glutamyl-L-lysyl-D-alanyl-D-alanine. MurAc(oyl-L-Ala-D-gamma-Glu-L-Lys-D-Ala-D-Ala)-diphospho-undecaprenol + UDP-N-acetyl-alpha-D-glucosamine <=> Undecaprenyl-diphospho-N-acetylmuramoyl-(N-acetylglucosamine)-L-alanyl-gamma-D-glutamyl-L-lysyl-D-alanyl-D-alanine + UDP (R05662, EC 2.4.1.227). Catalysed by UDP-N-acetylglucosamine--N-acetylmuramyl-(pentapeptide) pyrophosphoryl-undecaprenol N-acetylglucosamine transferase: murG1, murG2.
  Undecaprenyl-diphospho-N-acetylmuramoyl-(N-acetylglucosamine)-L-alanyl-gamma-D-glutamyl-L-lysyl-D-alanyl-D-alanine <=> Undecaprenyl-diphospho-N-acetylmuramoyl-(N-acetylglucosamine)-L-alanyl-D-isoglutaminyl-L-lysyl-D-alanyl-D-alanine. ATP + Undecaprenyl-diphospho-N-acetylmuramoyl-(N-acetylglucosamine)-L-alanyl-gamma-D-glutamyl-L-lysyl-D-alanyl-D-alanine + Ammonia <=> ADP + Orthophosphate + Undecaprenyl-diphospho-N-acetylmuramoyl-(N-acetylglucosamine)-L-alanyl-D-isoglutaminyl-L-lysyl-D-alanyl-D-alanine (R05030, EC 6.3.5.13). Catalysed by lipid II isoglutaminyl synthase (glutamine-hydrolysing): cobQ1 (C9F11_06070); lipid II isoglutaminyl synthase (glutamine-hydrolysing): C9F11_06065.
  XTP <=> Xanthosine 5'-phosphate. XTP + H2O <=> Xanthosine 5'-phosphate + Diphosphate (R02720, EC 3.6.1.66). Catalysed by XTP/dITP diphosphohydrolase: rdgB.
  Pantetheine <=> Pantetheine 4'-phosphate. ATP + Pantetheine <=> ADP + Pantetheine 4'-phosphate (R02971, EC 2.7.1.33). Catalysed by type I pantothenate kinase: coaA; type III pantothenate kinase: coaX.
  3-Mercaptolactate <=> Mercaptopyruvate. 3-Mercaptolactate + NAD+ <=> Mercaptopyruvate + NADH + H+ (R03104, EC 1.1.1.27). Catalysed by L-lactate dehydrogenase: ldh2.
  UDP-N-acetylmuramoyl-L-alanine <=> UDP-N-acetylmuramate. ATP + UDP-N-acetylmuramate + L-Alanine <=> ADP + Orthophosphate + UDP-N-acetylmuramoyl-L-alanine (R03193, EC 6.3.2.8). Catalysed by UDP-N-acetylmuramate--alanine ligase: murC (C9F11_30820).
  O-Acetyl-L-homoserine <=> L-Cystathionine. O-Acetyl-L-homoserine + L-Cysteine <=> L-Cystathionine + Acetate (R03217, EC 2.5.1.48). Catalysed by cystathionine gamma-synthase: metB.
  4-Trimethylammoniobutanal <=> 4-Trimethylammoniobutanoate. 4-Trimethylammoniobutanal + NAD+ + H2O <=> 4-Trimethylammoniobutanoate + NADH + H+ (R03283, EC 1.2.1.3). Catalysed by aldehyde dehydrogenase (NAD+): ald1, C9F11_09190, geoB1, yfmT, aldA, geoB2, alkH, ald4.
  3-Hydroxyphenylacetate <=> 3,4-Dihydroxyphenylacetate. 3-Hydroxyphenylacetate + Oxygen + NADH + H+ <=> 3,4-Dihydroxyphenylacetate + NAD+ + H2O (R03299, EC 1.14.14.9). Catalysed by anthranilate 3-monooxygenase (FAD) / 4-hydroxyphenylacetate 3-monooxygenase: hpaH.
  3-Carboxy-cis,cis-muconate <=> 3,4-Dihydroxybenzoate. 3,4-Dihydroxybenzoate + Oxygen <=> 3-Carboxy-cis,cis-muconate (R01631, EC 1.13.11.3). Catalysed by protocatechuate 3,4-dioxygenase, alpha subunit: pcaG2 (C9F11_32965); protocatechuate 3,4-dioxygenase, beta subunit: pcaH (C9F11_32970).
  2-Carboxy-2,5-dihydro-5-oxofuran-2-acetate <=> 2-Oxo-2,3-dihydrofuran-5-acetate. 2-Carboxy-2,5-dihydro-5-oxofuran-2-acetate <=> 2-Oxo-2,3-dihydrofuran-5-acetate + CO2 (R03470, EC 4.1.1.44). Catalysed by 3-oxoadipate enol-lactonase / 4-carboxymuconolactone decarboxylase: catD.
  2',3'-Cyclic AMP <=> 3'-AMP. 2',3'-Cyclic AMP + H2O <=> 3'-AMP (R03537, EC 3.1.4.16). Catalysed by 2',3'-cyclic-nucleotide 2'-phosphodiesterase / 3'-nucleotidase: yfkN (C9F11_11305).
  3'-AMP <=> Adenosine. 3'-AMP + H2O <=> Adenosine + Orthophosphate (R01562, EC 3.1.3.6). Catalysed by 2',3'-cyclic-nucleotide 2'-phosphodiesterase / 3'-nucleotidase: yfkN.
  2',3'-Cyclic UMP <=> 3'-UMP. 2',3'-Cyclic UMP + H2O <=> 3'-UMP (R03538, EC 3.1.4.16). Catalysed by 2',3'-cyclic-nucleotide 2'-phosphodiesterase / 3'-nucleotidase: yfkN.
  3'-UMP <=> Uridine. 3'-UMP + H2O <=> Uridine + Orthophosphate (R01877, EC 3.1.3.6). Catalysed by 2',3'-cyclic-nucleotide 2'-phosphodiesterase / 3'-nucleotidase: yfkN.
  Cyanate <=> Carbamate. Cyanate + H+ + HCO3- <=> CO2 + Carbamate (R03546, EC 4.2.1.104). Catalysed by cyanate lyase: cynS (C9F11_01910).
  Carbamate <=> Carbamoyl phosphate. ATP + Carbamate <=> ADP + Carbamoyl phosphate (R01395, EC 6.3.5.5). Catalysed by carbamoyl-phosphate synthase large subunit: carB1; carbamoyl-phosphate synthase small subunit: carA1.
  D-Allose 6-phosphate <=> D-Allulose 6-phosphate (R09030, EC 5.3.1.6). Catalysed by ribose 5-phosphate isomerase B: rpiB1, rpiB2.
  L-Selenocysteine <=> L-Alanine + Hydrogen selenide. L-Selenocysteine + Reduced acceptor <=> Hydrogen selenide + L-Alanine + Acceptor (R03599, EC 4.4.1.16). Catalysed by cysteine desulfurase / selenocysteine lyase: csd (C9F11_10750), sufS2 (C9F11_33690).
  5,6-Dihydroxyindole <=> Indole-5,6-quinone. 2 5,6-Dihydroxyindole + Oxygen <=> 2 Indole-5,6-quinone + 2 H2O (R04884, EC 1.14.18.1). Catalysed by tyrosinase: melC1, melC2.
  2-Dehydro-3-deoxy-L-fuconate <=> L-Fuconate. L-Fuconate <=> 2-Dehydro-3-deoxy-L-fuconate + H2O (R03688, EC 4.2.1.68). Catalysed by L-fuconate dehydratase: C9F11_34580.
  Aminoacetone <=> Methylglyoxal. Aminoacetone + H2O + Oxygen <=> Methylglyoxal + Ammonia + Hydrogen peroxide (R02529, EC 1.4.3.21). Catalysed by primary-amine oxidase: maoI.
  Phylloquinone <=> Phylloquinol. Phylloquinone + NADH + H+ <=> Phylloquinol + NAD+ (R03816, EC 1.6.5.2). Catalysed by NAD(P)H dehydrogenase (quinone): kefF1; NAD(P)H dehydrogenase (quinone): pnpB; NAD(P)H dehydrogenase (quinone): qorB1, qorB2.
  Glutaminyl-tRNA <=> L-Glutamyl-tRNA(Gln). Glutaminyl-tRNA + L-Glutamate + Orthophosphate + ADP <=> L-Glutamyl-tRNA(Gln) + L-Glutamine + ATP + H2O (R03905, EC 6.3.5.7). Catalysed by aspartyl-tRNA(Asn)/glutamyl-tRNA(Gln) amidotransferase subunit A: aam1 (C9F11_15605), gatA1 (C9F11_28505), gatA3 (C9F11_36785); aspartyl-tRNA(Asn)/glutamyl-tRNA(Gln) amidotransferase subunit B: gatB (C9F11_28515); aspartyl-tRNA(Asn)/glutamyl-tRNA(Gln) amidotransferase subunit C: gatC (C9F11_28500).
  2',3'-Cyclic CMP <=> 3'-CMP. 2',3'-Cyclic CMP + H2O <=> 3'-CMP (R03929, EC 3.1.4.16). Catalysed by 2',3'-cyclic-nucleotide 2'-phosphodiesterase / 3'-nucleotidase: yfkN.
  3'-CMP <=> Cytidine. 3'-CMP + H2O <=> Cytidine + Orthophosphate (R02370, EC 3.1.3.6). Catalysed by 2',3'-cyclic-nucleotide 2'-phosphodiesterase / 3'-nucleotidase: yfkN.
  3-Hydroxyisovaleryl-CoA <=> 3-Methylcrotonyl-CoA. 3-Hydroxyisovaleryl-CoA <=> 3-Methylcrotonyl-CoA + H2O (R04137, EC 4.2.1.17). Catalysed by enoyl-CoA hydratase: echA2, echA5; 3-hydroxyacyl-CoA dehydrogenase / enoyl-CoA hydratase / 3-hydroxybutyryl-CoA epimerase: fadJ2.
  Globoside <=> alpha-D-Galactosyl-(1->4)-beta-D-galactosyl-(1->4)-beta-D-glucosyl-(1<->1)-ceramide. alpha-D-Galactosyl-(1->4)-beta-D-galactosyl-(1->4)-beta-D-glucosyl-(1<->1)-ceramide + N-Acetyl-D-galactosamine <=> Globoside + H2O (R04184, EC 3.2.1.52). Catalysed by hexosaminidase: C9F11_15420, exo_I1, exo_I2.
  alpha-D-Galactosyl-(1->4)-beta-D-galactosyl-(1->4)-beta-D-glucosyl-(1<->1)-ceramide <=> Lactosylceramide. alpha-D-Galactosyl-(1->4)-beta-D-galactosyl-(1->4)-beta-D-glucosyl-(1<->1)-ceramide + H2O <=> D-Galactose + Lactosylceramide (R03618, EC 3.2.1.22). Catalysed by alpha-galactosidase: melA; alpha-galactosidase: rafA, agaA.
  (2S,3S)-3-Hydroxy-2-methylbutanoyl-CoA <=> 2-Methylacetoacetyl-CoA. (2S,3S)-3-Hydroxy-2-methylbutanoyl-CoA + NAD+ <=> 2-Methylacetoacetyl-CoA + NADH + H+ (R04203, EC 1.1.1.35). Catalysed by 3-hydroxyacyl-CoA dehydrogenase / enoyl-CoA hydratase / 3-hydroxybutyryl-CoA epimerase: fadJ2.
  (2S,3S)-3-Hydroxy-2-methylbutanoyl-CoA <=> 2-Methylbut-2-enoyl-CoA. (2S,3S)-3-Hydroxy-2-methylbutanoyl-CoA <=> 2-Methylbut-2-enoyl-CoA + H2O (R04204, EC 4.2.1.17). Catalysed by enoyl-CoA hydratase: echA2, echA5; 3-hydroxyacyl-CoA dehydrogenase / enoyl-CoA hydratase / 3-hydroxybutyryl-CoA epimerase: fadJ2.
  2-Methylbut-2-enoyl-CoA <=> (S)-2-Methylbutanoyl-CoA. (S)-2-Methylbutanoyl-CoA + Acceptor <=> 2-Methylbut-2-enoyl-CoA + Reduced acceptor (R03172, EC 1.3.8.5, 1.3.8.7). Catalysed by acyl-CoA dehydrogenase: bbsG, acrC3, C9F11_40775; short-chain 2-methylacyl-CoA dehydrogenase: mmgC5.
  O-1-Alk-1-enyl-2-acyl-sn-glycero-3-phosphoethanolamine <=> 1-Alkenyl-2-acylglycerol. O-1-Alk-1-enyl-2-acyl-sn-glycero-3-phosphoethanolamine + H2O <=> 1-Alkenyl-2-acylglycerol + Ethanolamine phosphate (R07381, EC 3.1.4.3). Catalysed by phospholipase C: plcN1, plcN2.
  N-Acetyl-D-galactosaminyl-(N-acetylneuraminyl)-D-galactosyl-D-glucosylceramide <=> GM3. N-Acetyl-D-galactosaminyl-(N-acetylneuraminyl)-D-galactosyl-D-glucosylceramide + H2O <=> GM3 + N-Acetyl-D-galactosamine (R04586, EC 3.2.1.52). Catalysed by hexosaminidase: C9F11_15420, exo_I1, exo_I2.
  GM3 <=> Lactosylceramide. Lactosylceramide + N-Acetylneuraminate <=> GM3 + H2O (R03491, EC 3.2.1.18). Catalysed by sialidase-1: nedA1, nedA2.
  Cortolone <=> Tetrahydrocortisone. Cortolone + NAD+ <=> Tetrahydrocortisone + NADH + H+ (R04831, EC 1.1.1.53). Catalysed by 3alpha(or 20beta)-hydroxysteroid dehydrogenase: fabG18 (C9F11_18185).
  Cortol <=> Urocortisol. Cortol + NAD+ <=> Urocortisol + NADH + H+ (R04834, EC 1.1.1.53). Catalysed by 3alpha(or 20beta)-hydroxysteroid dehydrogenase: fabG18.
  Pregnanediol <=> Pregnanolone. Pregnanediol + NAD+ <=> Pregnanolone + NADH + H+ (R04847, EC 1.1.1.53). Catalysed by 3alpha(or 20beta)-hydroxysteroid dehydrogenase: fabG18.
  3-(3-Hydroxyphenyl)propanoic acid <=> 3-(2,3-Dihydroxyphenyl)propanoate. 3-(3-Hydroxyphenyl)propanoic acid + Oxygen + NADH + H+ <=> 3-(2,3-Dihydroxyphenyl)propanoate + H2O + NAD+ (R06786, EC 1.14.13.127). Catalysed by 3-(3-hydroxy-phenyl)propionate hydroxylase: mhpA1, mhpA2, mhpA5, mhpA6.
  Phenylpropanoate <=> cis-3-(Carboxy-ethyl)-3,5-cyclo-hexadiene-1,2-diol. Phenylpropanoate + Oxygen + NADH + H+ <=> cis-3-(Carboxy-ethyl)-3,5-cyclo-hexadiene-1,2-diol + NAD+ (R06782, EC 1.14.12.19). Catalysed by 3-phenylpropionate/trans-cinnamate dioxygenase ferredoxin reductase component: camA, andAa; 3-phenylpropionate/trans-cinnamate dioxygenase ferredoxin component: hcaC1, hcaC2.
  5-Hydroxyindoleacetaldehyde <=> 5-Hydroxyindoleacetate. 5-Hydroxyindoleacetaldehyde + NAD+ + H2O <=> 5-Hydroxyindoleacetate + H+ + NADH (R04903, EC 1.2.1.3). Catalysed by aldehyde dehydrogenase (NAD+): ald1, C9F11_09190, geoB1, yfmT, aldA, geoB2, alkH, ald4.
  Se-Methyl-L-selenocysteine <=> Methaneselenol. Se-Methyl-L-selenocysteine + H2O <=> Pyruvate + Ammonia + Methaneselenol (R09366, EC 4.4.1.1). Catalysed by cystathionine gamma-lyase: metC.
  L-Selenocysteine <=> L-Selenocystathionine. O-Phosphorylhomoserine + L-Selenocysteine <=> L-Selenocystathionine + Orthophosphate (R04944, EC 2.5.1.48). Catalysed by cystathionine gamma-synthase: metB.
  L-Selenocystathionine <=> Selenohomocysteine. L-Selenocystathionine + H2O <=> Selenohomocysteine + Ammonia + Pyruvate (R04941, EC 4.4.1.13). Catalysed by cysteine-S-conjugate beta-lyase: patB.
  Selenohomocysteine <=> L-Selenomethionine. Selenohomocysteine + 5-Methyltetrahydropteroyltri-L-glutamate <=> L-Selenomethionine + Tetrahydropteroyltri-L-glutamate (R09365, EC 2.1.1.13, 2.1.1.14). Catalysed by 5-methyltetrahydrofolate--homocysteine methyltransferase: metH; 5-methyltetrahydropteroyltriglutamate--homocysteine methyltransferase: metE.
  L-Selenomethionine <=> Methaneselenol. L-Selenomethionine + H2O <=> Methaneselenol + Ammonia + 2-Oxobutanoate (R04770, EC 4.4.1.1). Catalysed by cystathionine gamma-lyase: metC.
  L-Selenomethionine <=> Selenomethionyl-tRNA(Met). ATP + L-Selenomethionine + tRNA(Met) <=> AMP + Diphosphate + Selenomethionyl-tRNA(Met) (R04773, EC 6.1.1.10). Catalysed by methionyl-tRNA synthetase: metG1 (C9F11_21815), metG2 (C9F11_40595).
  L-Selenocysteine <=> L-Selenocystathionine. O-Succinyl-L-homoserine + L-Selenocysteine <=> L-Selenocystathionine + Succinate (R04946, EC 2.5.1.48). Catalysed by cystathionine gamma-synthase: metB.
  GA2 <=> Lactosylceramide. GA2 + H2O <=> Lactosylceramide + N-Acetyl-D-galactosamine (R03492, EC 3.2.1.52). Catalysed by hexosaminidase: C9F11_15420, exo_I1, exo_I2.
  2',3'-Cyclic GMP <=> Guanosine 3'-phosphate. 2',3'-Cyclic GMP + H2O <=> Guanosine 3'-phosphate (R05135, EC 3.1.4.16). Catalysed by 2',3'-cyclic-nucleotide 2'-phosphodiesterase / 3'-nucleotidase: yfkN.
  Guanosine 3'-phosphate <=> Guanosine. Guanosine 3'-phosphate + H2O <=> Guanosine + Orthophosphate (R02148, EC 3.1.3.6). Catalysed by 2',3'-cyclic-nucleotide 2'-phosphodiesterase / 3'-nucleotidase: yfkN.
  trans-3-Chloroacrylic acid <=> trans-3-Chloroallyl aldehyde. trans-3-Chloroallyl aldehyde + H2O <=> trans-3-Chloroacrylic acid + 2 H+ (R05237, EC 1.2.1.3). Catalysed by aldehyde dehydrogenase (NAD+): ald1, C9F11_09190, geoB1, yfmT, aldA, geoB2, alkH, ald4.
  trans-3-Chloroallyl aldehyde <=> trans-3-Chloro-2-propene-1-ol. trans-3-Chloro-2-propene-1-ol + NAD+ <=> trans-3-Chloroallyl aldehyde + NADH + H+ (R05233, EC 1.1.1.1). Catalysed by S-(hydroxymethyl)glutathione dehydrogenase / alcohol dehydrogenase: C9F11_09185, adhD1.
  trans-3-Chloro-2-propene-1-ol <=> trans-1,3-Dichloropropene. trans-1,3-Dichloropropene + H2O <=> trans-3-Chloro-2-propene-1-ol + Hydrochloric acid (R05367, EC 3.8.1.5). Catalysed by haloalkane dehalogenase: dhaA1 (C9F11_04035).
  cis-3-Chloroacrylic acid <=> cis-3-Chloroallyl aldehyde. cis-3-Chloroallyl aldehyde + H2O <=> cis-3-Chloroacrylic acid + 2 H+ (R05238, EC 1.2.1.3). Catalysed by aldehyde dehydrogenase (NAD+): ald1, C9F11_09190, geoB1, yfmT, aldA, geoB2, alkH, ald4.
  cis-3-Chloroallyl aldehyde <=> cis-3-Chloro-2-propene-1-ol. cis-3-Chloro-2-propene-1-ol + NAD+ <=> cis-3-Chloroallyl aldehyde + NADH + H+ (R05234, EC 1.1.1.1). Catalysed by S-(hydroxymethyl)glutathione dehydrogenase / alcohol dehydrogenase: C9F11_09185, adhD1.
  cis-3-Chloro-2-propene-1-ol <=> cis-1,3-Dichloropropene. cis-1,3-Dichloropropene + H2O <=> cis-3-Chloro-2-propene-1-ol + Hydrochloric acid (R05368, EC 3.8.1.5). Catalysed by haloalkane dehalogenase: dhaA1.
  Chloroacetic acid <=> Chloroacetaldehyde. Chloroacetaldehyde + NAD+ + H2O <=> Chloroacetic acid + NADH + H+ (R05286, EC 1.2.1.3). Catalysed by aldehyde dehydrogenase (NAD+): ald1, C9F11_09190, geoB1, yfmT, aldA, geoB2, alkH, ald4.
  2-Chloroethanol <=> 1,2-Dichloroethane. 1,2-Dichloroethane + H2O <=> 2-Chloroethanol + Hydrochloric acid (R05284, EC 3.8.1.5). Catalysed by haloalkane dehalogenase: dhaA1.
  Chloroacetic acid <=> Glycolate. Chloroacetic acid + H2O <=> Glycolate + Hydrochloric acid (R05287, EC 3.8.1.3). Catalysed by haloacetate dehalogenase: C9F11_23050.
  Adipate semialdehyde <=> Adipate. Adipate semialdehyde + NADP+ + H2O <=> Adipate + NADPH + H+ (R05099, EC 1.2.1.4). Catalysed by NADP-dependent aldehyde dehydrogenase: aldH (C9F11_10555).
  cis-2-Chloro-4-carboxymethylenebut-2-en-1,4-olide <=> 2-Chloromaleylacetate. cis-2-Chloro-4-carboxymethylenebut-2-en-1,4-olide + H2O <=> 2-Chloromaleylacetate (R05511, EC 3.1.1.45). Catalysed by carboxymethylenebutenolidase: clcD.
  Cobalt-precorrin 3 <=> Cobalt-precorrin 4. Cobalt-precorrin 3 + S-Adenosyl-L-methionine <=> Cobalt-precorrin 4 + S-Adenosyl-L-homocysteine (R05809, EC 2.1.1.131). Catalysed by precorrin-2 C20-methyltransferase / precorrin-3B C17-methyltransferase: cobI.
  L-Allothreonine <=> Glycine. L-Allothreonine <=> Glycine + Acetaldehyde (R06171, EC 4.1.2.48). Catalysed by threonine aldolase: ltaE2.
  (R,R)-Tartaric acid <=> 2-Hydroxy-3-oxosuccinate. (R,R)-Tartaric acid + NAD+ <=> 2-Hydroxy-3-oxosuccinate + NADH + H+ (R06180, EC 1.1.1.93). Catalysed by tartrate dehydrogenase/decarboxylase / D-malate dehydrogenase: dmlA.
  (R)-Lipoate <=> Lipoyl-AMP. ATP + (R)-Lipoate <=> Diphosphate + Lipoyl-AMP (R07770, EC 6.3.1.20). Catalysed by lipoate---protein ligase: lipM.
  4-Fluoromuconolactone <=> 2-Maleylacetate. 4-Fluoromuconolactone + H2O <=> 2-Maleylacetate + Hydrofluoric acid (R08121, EC 3.1.1.45). Catalysed by carboxymethylenebutenolidase: clcD.
  1D-chiro-Inositol <=> 1-Keto-D-chiro-inositol. 1D-chiro-Inositol + NAD+ <=> 1-Keto-D-chiro-inositol + NADH + H+ (R09951, EC 1.1.1.369). Catalysed by myo-inositol 2-dehydrogenase / D-chiro-inositol 1-dehydrogenase: idhA, iolG2.
  Linamarin <=> Acetone cyanohydrin. Linamarin + H2O <=> Acetone cyanohydrin + beta-D-Glucose (R10040, EC 3.2.1.21). Catalysed by beta-glucosidase: bglX; beta-glucosidase: bglA2, C9F11_15505.
  (S)-2-Aminobutanoate <=> 2-Oxobutanoate. (S)-2-Aminobutanoate + 2-Oxoglutarate <=> 2-Oxobutanoate + L-Glutamate (R10991, EC 2.6.1.42). Catalysed by branched-chain amino acid aminotransferase: dat1, ilvE1, ilvE2.
  (S)-2-Aminobutanoate <=> gamma-L-Glutamyl-L-2-aminobutyrate. ATP + L-Glutamate + (S)-2-Aminobutanoate <=> ADP + Orthophosphate + gamma-L-Glutamyl-L-2-aminobutyrate (R10993, EC 6.3.2.2). Catalysed by glutamate---cysteine ligase: gshA.
  (R)-Lipoate <=> Enzyme N6-(lipoyl)lysine. ATP + (R)-Lipoate + [Lipoyl-carrier protein]-L-lysine <=> Protein N6-(lipoyl)lysine + AMP + Diphosphate (R11143, EC 6.3.1.20). Catalysed by lipoate---protein ligase: lipM.
  (R)-Lipoate <=> Lipoylprotein. ATP + (R)-Lipoate + Glycine cleavage system H <=> Lipoylprotein + AMP + Diphosphate (R12433, EC 6.3.1.20). Catalysed by lipoate---protein ligase: lipM.
  Dihydrolipoate <=> Dihydrolipoyl-AMP. ATP + Dihydrolipoate <=> Dihydrolipoyl-AMP + Diphosphate (R12434). Catalysed by lipoate---protein ligase: lipM.
  Bilirubin <=> Biliverdin. Bilirubin + Oxidised coenzyme F420-(gamma-Glu)n <=> Biliverdin + Reduced coenzyme F420-(gamma-Glu)n (R12481, EC 1.3.98.-). Catalysed by F420H(2)-dependent biliverdin reductase: C9F11_22275.
  Daidzin <=> Daidzein. Daidzin + H2O <=> Daidzein + beta-D-Glucose (R13051, EC 3.2.1.21). Catalysed by beta-glucosidase: bglX; beta-glucosidase: bglA2, C9F11_15505.
  2-Aminoethylphosphonate <=> Phosphonoacetaldehyde. 2-Aminoethylphosphonate + Oxygen + H2O <=> Phosphonoacetaldehyde + Ammonia + Hydrogen peroxide (R13389, EC 1.5.3.27). Catalysed by 2-(methylaminoethyl)phosphonate oxidase: C9F11_15790.
  Acyl-[acyl-carrier protein] + Malonyl-[acyl-carrier protein] <=> 3-Oxoacyl-[acyl-carrier protein] + CO2 + Acyl-carrier protein (R02768, EC 2.3.1.179). Catalysed by 3-oxoacyl-[acyl-carrier-protein] synthase II: fabF1, fabF3, fabF5.
  1,3,4,6-Tetrachloro-1,4-cyclohexadiene + H2O <=> 2,4,5-Trichloro-2,5-cyclohexadiene-1-ol + Hydrochloric acid (R05369, EC 3.8.1.5). Catalysed by haloalkane dehalogenase: dhaA1.
  2,4,5-Trichloro-2,5-cyclohexadiene-1-ol + H2O <=> 2,5-Dichloro-2,5-cyclohexadiene-1,4-diol + Hydrochloric acid (R05370, EC 3.8.1.5). Catalysed by haloalkane dehalogenase: dhaA1.

Other genes on the map
  C9F11_17290: Fatty acid desaturase [K00507; EC 1.14.19.1]
  atpB (C9F11_27750): (GenBank) ATP synthase subunit a [K02108]
  atpF (C9F11_27760): (GenBank) ATP synthase subunit b [K02109]
  atpE (C9F11_27755): (GenBank) ATP synthase subunit c [K02110]
  atpA (C9F11_27770): (GenBank) ATP synthase subunit alpha [K02111; EC 7.1.2.2, 7.2.2.1]
  atpD (C9F11_27780): (GenBank) ATP synthase subunit beta [K02112; EC 7.1.2.2, 7.2.2.1]
  atpH (C9F11_27765): (GenBank) ATP synthase subunit delta [K02113]
  atpC (C9F11_27785): (GenBank) ATP synthase epsilon chain [K02114]
  atpG (C9F11_27775): (GenBank) ATP synthase gamma chain [K02115]
  ctaD1 (C9F11_09525): (GenBank) Cytochrome c oxidase subunit 1 [K02274; EC 7.1.1.9]
  ctaD2 (C9F11_12095): (GenBank) Cytochrome c oxidase subunit 1 [K02274; EC 7.1.1.9]
  ctaD3 (C9F11_21955): (GenBank) Cytochrome c oxidase subunit 1 [K02274; EC 7.1.1.9]
  ctaD4 (C9F11_41600): (GenBank) Cytochrome c oxidase subunit 1 [K02274; EC 7.1.1.9]
  ctaC (C9F11_12100): (GenBank) Cytochrome c oxidase subunit 2 precursor [K02275; EC 7.1.1.9]
  ctaE (C9F11_12075): (GenBank) Cytochrome c oxidase subunit 3 [K02276; EC 7.1.1.9]
  nagB (C9F11_27070): (GenBank) Glucosamine-6-phosphate deaminase [K02564; EC 3.5.99.6]
  pbpB1 (C9F11_11735): (GenBank) Penicillin-binding protein PbpB [K03587; EC 3.4.16.4]
  C9F11_01950: NADH dehydrogenase-like protein [K03885; EC 1.6.5.9]
  C9F11_17095: NADH dehydrogenase-like protein [K03885; EC 1.6.5.9]
  C9F11_19520: NADH dehydrogenase-like protein [K03885; EC 1.6.5.9]
  yjlD (C9F11_20645): (GenBank) NADH dehydrogenase-like protein YjlD [K03885; EC 1.6.5.9]
  C9F11_32260: NADH dehydrogenase-like protein [K03885; EC 1.6.5.9]
  qcrC (C9F11_12070): (GenBank) Menaquinol-cytochrome c reductase cytochrome c subunit [K03889; EC 7.1.1.8]
  aioB (C9F11_12065): (GenBank) Arsenite oxidase subunit AioB precursor [K03890; EC 7.1.1.8]
  petB1 (C9F11_12060): (GenBank) Cytochrome b6 [K03891; EC 7.1.1.8]
  petB2 (C9F11_32835): (GenBank) Cytochrome b6 [K03891; EC 7.1.1.8]
  pbpA2 (C9F11_10580): (GenBank) Penicillin-binding protein A [K05364]
  pbpA4 (C9F11_21505): (GenBank) Penicillin-binding protein A [K05364]
  pbpA5 (C9F11_27415): (GenBank) Penicillin-binding protein A [K05364]
  ponA4 (C9F11_26200): (GenBank) Penicillin-binding protein 1A [K05366; EC 2.4.99.28, 3.4.16.4]
  pbpB2 (C9F11_14560): (GenBank) Penicillin-binding protein 2B [K05515; EC 3.4.16.4]
  C9F11_12355: D-alanyl-D-alanine carboxypeptidase precursor [K07258; EC 3.4.16.4]
  C9F11_18015: D-alanyl-D-alanine carboxypeptidase precursor [K07258; EC 3.4.16.4]
  C9F11_21715: D-alanyl-D-alanine carboxypeptidase precursor [K07258; EC 3.4.16.4]
  dacD1 (C9F11_25425): (GenBank) D-alanyl-D-alanine carboxypeptidase DacD precursor [K07258; EC 3.4.16.4]
  dacD2 (C9F11_40375): (GenBank) D-alanyl-D-alanine carboxypeptidase DacD precursor [K07258; EC 3.4.16.4]
  dacC1 (C9F11_16375): (GenBank) D-alanyl-D-alanine carboxypeptidase DacC precursor [K07259; EC 3.4.16.4, 3.4.21.-]
  dacC2 (C9F11_23205): (GenBank) D-alanyl-D-alanine carboxypeptidase DacC precursor [K07259; EC 3.4.16.4, 3.4.21.-]
  vanYB (C9F11_05015): (GenBank) D-alanyl-D-alanine carboxypeptidase [K07260; EC 3.4.17.14]
  C9F11_34950: D-alanyl-D-alanine carboxypeptidase [K07260; EC 3.4.17.14]
  pvdA1 (C9F11_33520): (GenBank) L-ornithine 5-monooxygenase [K10531; EC 1.14.13.195, 1.14.13.196]
  pvdA2 (C9F11_35335): (GenBank) L-ornithine 5-monooxygenase [K10531; EC 1.14.13.195, 1.14.13.196]
  pvdA3 (C9F11_40065): (GenBank) L-ornithine 5-monooxygenase [K10531; EC 1.14.13.195, 1.14.13.196]
  C9F11_15150: hypothetical protein [K13687; EC 2.4.2.-]
  C9F11_16535: hypothetical protein [K14340; EC 2.4.1.-]
  C9F11_23950: Acyl-coenzyme A:6-aminopenicillanic acid acyl-transferase [K19200]
  rbmH1 (C9F11_35415): (GenBank) Flavin reductase (NADPH) [K21297; EC 1.5.1.36]
  rbmH2 (C9F11_44425): (GenBank) Flavin reductase (NADPH) [K21297; EC 1.5.1.36]
  hsaB4 (C9F11_46025): (GenBank) Flavin-dependent monooxygenase, reductase subunit HsaB [K21297; EC 1.5.1.36]
  C9F11_12405: haloacid dehalogenase-like hydrolase [K21830; EC 3.1.3.75]
  desA1 (C9F11_02400): (GenBank) Stearoyl-CoA 9-desaturase [K22769; EC 1.14.19.-]
  C9F11_02405: Stearoyl-CoA 9-desaturase electron transfer partner [K22770]
  ctaF (C9F11_12090): (GenBank) Cytochrome c oxidase polypeptide 4 [K27109; EC 7.1.1.9]

Modules complete in this genome
  Valine/isoleucine biosynthesis, pyruvate => valine / 2-oxobutanoate => isoleucine (M00019)
  Serine biosynthesis, glycerate-3P => serine (M00020)
  GABA (gamma-Aminobutyrate) shunt (M00027)
  Tetrahydrofolate biosynthesis, GTP => THF (M00126)
  C10-C20 isoprenoid biosynthesis, bacteria (M00364)
  C10-C20 isoprenoid biosynthesis, archaea (M00365)
  Histidine biosynthesis, PRPP => histidine (M00026)
  Ornithine biosynthesis, glutamate => ornithine (M00028)
  Methionine degradation (M00035)
  De novo purine biosynthesis, PRPP + glutamine => IMP (M00048)
  Adenine ribonucleotide biosynthesis, IMP => ADP,ATP (M00049)
  Guanine ribonucleotide biosynthesis, IMP => GDP,GTP (M00050)
  Pyrimidine ribonucleotide biosynthesis, UMP => UDP/UTP,CDP/CTP (M00052)
  Polyamine biosynthesis, arginine => ornithine => putrescine (M00134)
  Ectoine biosynthesis, aspartate => ectoine (M00033)
  Deoxyribonucleotide biosynthesis, ADP/GDP/CDP/UDP => dATP/dGTP/dCTP/dUTP (M00053)
  beta-Oxidation, acyl-CoA synthesis (M00086)
  Polyamine biosynthesis, arginine => agmatine => putrescine => spermidine (M00133)
  Cysteine biosynthesis, homocysteine + serine => cysteine (M00338)
  NADH:quinone oxidoreductase, prokaryotes (M00144)
  Succinate dehydrogenase, prokaryotes (M00149)
  Citrate cycle, first carbon oxidation, oxaloacetate => 2-oxoglutarate (M00010)
  Citrate cycle, second carbon oxidation, 2-oxoglutarate => oxaloacetate (M00011)
  Glycolysis, core module involving three-carbon compounds (M00002)
  Gluconeogenesis, oxaloacetate => fructose-6P (M00003)
  Pentose phosphate pathway (Pentose phosphate cycle) (M00004)
  PRPP biosynthesis, ribose-5P => PRPP (M00005)
  Pentose phosphate pathway, oxidative phase, glucose-6P => ribulose-5P (M00006)
  Glycolysis (Embden-Meyerhof pathway), glucose => pyruvate (M00001)
  NAD biosynthesis, aspartate => quinolinate => NAD (M00115)
  Pantothenate biosynthesis, valine/L-aspartate => pantothenate (M00119)
  Pentose phosphate pathway, non-oxidative phase, fructose-6P => ribose-5P (M00007)
  Citrate cycle (TCA cycle, Krebs cycle) (M00009)
  Proline biosynthesis, glutamate => proline (M00015)
  Lysine biosynthesis, succinyl-DAP pathway, aspartate => lysine (M00016)
  Threonine biosynthesis, aspartate => homoserine => threonine (M00018)
  Coenzyme A biosynthesis, pantothenate => CoA (M00120)
  Cobalamin biosynthesis, cobyrinate a,c-diamide => cobalamin (M00122)
  Biotin biosynthesis, pimeloyl-ACP/CoA => biotin (M00123)
  Clavaminate biosynthesis, arginine + glyceraldehyde-3P => clavaminate (M00674)
  C5 isoprenoid biosynthesis, non-mevalonate pathway (M00096)
  Lycopene biosynthesis, geranylgeranyl-PP => lycopene (M00097)
  Propanoyl-CoA metabolism, propanoyl-CoA => succinyl-CoA (M00741)
  Assimilatory sulfate reduction, sulfate => H2S (M00176)
  Purine degradation, xanthine => urea (M00546)
  Cytochrome bc1 complex respiratory unit (M00151)
  Cytochrome c oxidase, prokaryotes (M00155)
  Glycine cleavage system (M00621)
  Galactose degradation, Leloir pathway, galactose => alpha-D-glucose-1P (M00632)
  UDP-Gal biosynthesis, Gal => UDP-Gal (M00554)
  Dissimilatory nitrate reduction, nitrate => ammonia (M00530)
  Isoleucine biosynthesis, threonine => 2-oxobutanoate => isoleucine (M00570)
  F-type ATPase, prokaryotes and chloroplasts (M00157)
  Phosphate acetyltransferase-acetate kinase pathway, acetyl-CoA => acetate (M00579)
  Leucine biosynthesis, 2-oxoisovalerate => 2-oxoisocaproate (M00432)
  CAM (Crassulacean acid metabolism), dark (M00168)
  Pyruvate oxidation, pyruvate => acetyl-CoA (M00307)
  beta-Oxidation (M00087)
  Phosphatidylethanolamine (PE) biosynthesis, PA => PS => PE (M00093)
  Arginine biosynthesis, ornithine => arginine (M00844)
  Siroheme biosynthesis, glutamyl-tRNA => siroheme (M00846)
  dTDP-L-Rha biosynthesis, Glc-1P => dTDP-L-Rha (M00793)
  Lipoic acid biosynthesis, plants and bacteria, octanoyl-ACP => dihydrolipoyl-E2/H (M00881)
  Pyrimidine deoxyribonucleotide biosynthesis, UDP => dTTP (M00938)
  Proline degradation, proline => glutamate (M00970)
  Proline metabolism (M00972)
  Heme biosynthesis, bacteria, glutamyl-tRNA => coproporphyrin III => heme (M00926)
  UDP-GlcNAc biosynthesis, prokaryotes, Fru-6P => UDP-GlcNAc (M00909)
  Adenine ribonucleotide degradation, AMP => Urate (M00958)
  Pyridoxal phosphate biosynthesis, R5P + glyceraldehyde-3P + glutamine => pyridoxal-P (M00916)
  Thiamine salvage pathway, HMP/HET => TMP (M00899)
  Menaquinone biosynthesis, futalosine pathway (M00930)
  UDP-MurNAc biosynthesis, Fru-6P => UDP-MurNAc (M00995)
  Ornithine-ammonia cycle (M00978)
  GDP-Man biosynthesis, Fru-6P => GDP-Man (M01000)
